Generated from BioCyc Pathway/Genome Database (SMRUCC/GCModeller): gamma-glutamyl cycle
Organism: an organism or community that the file does not name
4 reactions and 3 genes.

1. RXN-6601, EC 2.3.2.2
   glutathione + a standard alpha amino acid -> L-cysteinyl-glycine + an (gamma-L-glutamyl)-L-amino acid  (CCO-CYTOSOL)
   Genes: (XC_0301) or (XC_0842) or (XC_1726)

2. membrane alanyl aminopeptidase, EC 3.4.13.18
   L-cysteinyl-glycine + H2O -> L-cysteine + glycine  (CCO-CYTOSOL)

3. (5-L-glutamyl)-L-amino-acid 5-glutamyltransferase (cyclizing), EC 2.3.2.4
   an (gamma-L-glutamyl)-L-amino acid -> an L-2-amino-acid + 5-oxoproline  (CCO-CYTOSOL)

4. 5-OXOPROLINASE-ATP-HYDROLYSING-RXN, EC 3.5.2.9
   5-oxoproline + 2 H2O + ATP -> H+ + L-glutamate + phosphate + ADP  (CCO-CYTOSOL)

Genes: XC_0301, XC_0842, XC_1726